One subsystem of BPE_RA4 (Devlin-Moyer/macaw), a genome-scale metabolic model of an organism or community that the file does not name: 13 reactions and 32 genes.

1. ATP:D-ribose 5-phosphotransferase, EC 2.7.1.15
   ATP + D-Ribose <-> ADP + D-Ribose 5-phosphate  (system)
   Genes: BP2993

2. ATP:D-ribose-5-phosphate diphosphotransferase, EC 2.7.6.1
   ATP + D-Ribose 5-phosphate <-> AMP + 5-Phospho-alpha-D-ribose 1-diphosphate  (system)
   Genes: BP3125

3. D-ribose-5-phosphate aldose-ketose-isomerase, EC 5.3.1.6
   D-Ribose 5-phosphate <-> D-Ribulose 5-phosphate  (system)
   Genes: BP2339

4. D-Ribulose-5-phosphate 3-epimerase, EC 5.1.3.1
   D-Ribulose 5-phosphate <-> D-Xylulose 5-phosphate  (system)
   Genes: BP3266

5. sedoheptulose-7-phosphate:D-glyceraldehyde-3-phosphate glycolaldehyde transferase, EC 2.2.1.1
   D-Glyceraldehyde 3-phosphate + Sedoheptulose 7-phosphate <-> D-Ribose 5-phosphate + D-Xylulose 5-phosphate  (system)
   Genes: BP0999

6. D-Ribose 1,5-phosphomutase, EC 5.4.2.2, 5.4.2.7
   alpha-D-Ribose 1-phosphate <-> D-Ribose 5-phosphate  (system)
   Genes: BP3141 or BP1970

7. beta-D-Fructose 6-phosphate:D-glyceraldehyde-3-phosphate glycolaldehyde transferase, EC 2.2.1.1
   D-Glyceraldehyde 3-phosphate + beta-D-Fructose 6-phosphate <-> D-Xylulose 5-phosphate + D-Erythrose 4-phosphate  (system)
   Genes: BP0999

8. sedoheptulose-7-phosphate:D-glyceraldehyde-3-phosphate glyceronetransferase, EC 2.2.1.2
   D-Glyceraldehyde 3-phosphate + Sedoheptulose 7-phosphate <-> D-Erythrose 4-phosphate + beta-D-Fructose 6-phosphate  (system)
   Genes: BP1451

9. beta-D-Glucose:NAD+ 1-oxoreductase, EC 1.1.1.47
   NAD+ + beta-D-Glucose <-> NADH + H+ + D-Glucono-1,5-lactone  (system)
   Genes: BP2441 or BP2554 or BP2854 or BP1128 or BP1785 or BP2841 or BP1668 or BP0859 or BP1923 or BP0229 or BP1163 or BP0464 or BP2454 or BP1222 or BP1645 or BP1132 or BP0466 or BP2726 or BP0813 or BP1581 or BP1686 or BP3542

10. beta-D-Glucose:NADP+ 1-oxoreductase, EC 1.1.1.47
   NADP+ + beta-D-Glucose <-> NADPH + H+ + D-Glucono-1,5-lactone  (system)
   Genes: BP2441 or BP2554 or BP2854 or BP1128 or BP1785 or BP2841 or BP1668 or BP0859 or BP1923 or BP0229 or BP1163 or BP0464 or BP2454 or BP1222 or BP1645 or BP1132 or BP0466 or BP2726 or BP0813 or BP1581 or BP1686 or BP3542

11. D-gluconate:NADP+ 2-oxidoreductase, EC 1.1.1.215
   NADP+ + D-Gluconic acid <-> NADPH + H+ + 2-Keto-D-gluconic acid  (system)
   Genes: BP3543

12. Deoxyribokinase, EC 2.7.1.15
   ADP + 2-Deoxy-D-ribose 5-phosphate <-> ATP + Deoxyribose  (system)
   Genes: BP2993

13. ATP:(R)-glycerate 2-phosphotransferase, EC 2.7.1.165
   ATP + D-Glycerate <-> ADP + 2-Phospho-D-glycerate  (system)
   Genes: BP3332

Genes: BP3125, BP2993, BP2339, BP3141, BP1970, BP2441, BP2554, BP2854, BP1128, BP1785, BP2841, BP1668, BP0859, BP1923, BP0229, BP1163, BP0464, BP2454, BP1222, BP1645, BP1132, BP0466, BP2726, BP0813, BP1581, BP1686, BP3542, BP3266, BP0999, BP3543, BP1451, BP3332

Subsystem: Pentose phosphate pathway